Path2Models BMID000000142499: Cyanoamino acid metabolism
Organism: Candidatus Kinetoplastibacterium galatii TCC219
1 reaction and 1 gene.
The model assigns no subsystems; reactions are grouped by the KEGG pathway of their KEGG reaction, so a group may be only a fragment of its pathway. Arrows are two-way because the pipeline did not curate directions.

1. 5,10-Methylenetetrahydrofolate:glycine hydroxymethyltransferase (MNXR2619_i), EC 2.1.2.1
   (6R)-5,10-methylenetetrahydrofolate + H2O + glycine <=> L-serine + (6S)-5,6,7,8-tetrahydrofolate  (intracellular)
   Genes: ST1E_0029
   KEGG R00945